One subsystem of Mycobacterium tuberculosis H37Rv.seed (wupeng1998/PEAR), a genome-scale metabolic model of Mycobacterium tuberculosis: 18 reactions and 26 genes.
The model file names no subsystems; reactions are grouped by the subsystem or pathway that their identifiers have in BiGG, VMH, KEGG or MetaCyc, so a group may be only a fragment of its pathway.

reaction | equation | compartment | EC | gene rule | PMID
D-Glyceraldehyde-3-phosphate:NAD+ oxidoreductase(phosphorylating) | NAD + Phosphate + Glyceraldehyde3-phosphate <=> NADH + H+ + 1,3-Bisphospho-D-glycerate | cytosol | 1.2.1.12, 1.2.1.59 | NP_215952.1 | -
ATP:3-phospho-D-glycerate 1-phosphotransferase | ATP + 3-Phosphoglycerate <=> ADP + 1,3-Bisphospho-D-glycerate | cytosol | 2.7.2.3 | NP_215953.1 | -
GTP:oxaloacetate carboxy-lyase (adding GTP;phosphoenolpyruvate-forming) | Oxaloacetate + GTP => CO2 + GDP + Phosphoenolpyruvate | cytosol | 4.1.1.32 | NP_214725.1 | -
2-phospho-D-glycerate hydro-lyase (phosphoenolpyruvate-forming) | 2-Phospho-D-glycerate <=> H2O + Phosphoenolpyruvate | cytosol | 4.2.1.11 | NP_215539.1 | -
beta-D-Glucose 6-phosphate ketol-isomerase | beta-D-Glucose 6-phosphate <=> D-fructose-6-phosphate | cytosol | 5.3.1.9 | NP_215461.1 | -
(S)-Lactate:NAD+ oxidoreductase | NAD + L-Lactate <=> NADH + Pyruvate + H+ | cytosol | 1.1.1.27 | NP_216388.1 | -
ATP:pyruvate 2-O-phosphotransferase | ATP + Pyruvate => ADP + Phosphoenolpyruvate + H+ | cytosol | 2.7.1.40 | NP_216133.1 | -
pyruvate:thiamin diphosphate acetaldehydetransferase (decarboxylating) | Pyruvate + TPP + H+ => CO2 + 2-Hydroxyethyl-ThPP | cytosol | 1.2.4.1, 2.2.1.6, 4.1.1.1 | NP_215368.1 or (NP_217518.1 and YP_177917.1) or NP_216757.3 | -
2-(alpha-Hydroxyethyl)thiamine diphosphate:lipoamide | Lipoamide + 2-Hydroxyethyl-ThPP <=> TPP + S-Acetyldihydrolipoamide | cytosol | 1.2.4.1 | NP_216757.3 | -
rxn00544 | TPP + Acetaldehyde <=> 2-Hydroxyethyl-ThPP | cytosol | 4.1.1.1 | NP_215368.1 | -
acetyl-CoA:enzyme N6-(dihydrolipoyl)lysine S-acetyltransferase | Acetyl-CoA + Dihydrolipoamide <=> CoA + S-Acetyldihydrolipoamide | cytosol | 2.3.1.12 | NP_216731.1 | -
D-glyceraldehyde-3-phosphate aldose-ketose-isomerase | Glyceraldehyde3-phosphate <=> Glycerone-phosphate | cytosol | 5.3.1.1 | NP_215954.1 | -
2-Phospho-D-glycerate 2,3-phosphomutase | 2-Phospho-D-glycerate <=> 3-Phosphoglycerate | cytosol | 5.4.2.1, 5.4.2.11, 5.4.2.12 | YP_177731.1 | -
Ethanol:NAD+ oxidoreductase | NAD + Ethanol <=> NADH + H+ + Acetaldehyde | cytosol | 1.1.1.1, 1.1.1.71 | NP_217602.1 or YP_177699.1 or NP_217561.1 or NP_216046.1 or NP_216378.1 | -
Acetaldehyde:NAD+ oxidoreductase | H2O + NAD + Acetaldehyde => NADH + Acetate + 2 H+ | cytosol | 1.2.1.3, 1.2.1.5 | NP_215282.1 or NP_214737.1 or NP_214661.1 or NP_214972.1 | -
Acetate:CoA ligase (AMP-forming) | ATP + CoA + Acetate => PPi + AMP + Acetyl-CoA + H+ | cytosol | 6.2.1.1 | NP_218184.1 | -
Acetaldehyde:NADP+ oxidoreductase | H2O + NADP + Acetaldehyde <=> NADPH + Acetate + 2 H+ | cytosol | 1.2.1.3, 1.2.1.4, 1.2.1.5 | YP_177953.1 | -
alpha-D-Glucose 1-phosphate 1,6-phosphomutase | Glucose-1-phosphate <=> D-glucose-6-phosphate | cytosol | 5.4.2.2, 5.4.2.5 | NP_217584.1 | -

Subsystem: Glycolysis / Gluconeogenesis